Phycisphaera-mikurensis (paromita98/RECONSTRUCTION-OF-GENOME-SCALE-METABOLIC-MODEL): adenine salvage
Organism: Phycisphaera mikurensis
10 reactions and 1 gene.

1. Adenine aminohydrolase (rxn00926_c0), EC 3.5.4.2
   H+ + H2O + Adenine -> NH3 + HYXN  (cytosol)
   Genes: NC_017080_1_3618314_3619942
   KEGG R01244; MetaNetX MNXR95443

2. IMP:diphosphate phospho-D-ribosyltransferase (rxn00836_c0), EC 2.4.2.8
   PRPP + HYXN -> H+ + PPi + IMP  (cytosol)
   KEGG R01132; MetaNetX MNXR100752

3. AMP:diphosphate phospho-D-ribosyltransferase (rxn00139_c0), EC 2.4.2.8
   Adenine + PRPP -> H+ + AMP + PPi  (cytosol)
   KEGG R00190; MetaNetX MNXR95482

4. GMP:diphosphate 5-phospho-alpha-D-ribosyltransferase (rxn00915_c0), EC 2.4.2.8
   PRPP + Guanine -> H+ + PPi + GMP  (cytosol)
   KEGG R01229; MetaNetX MNXR100409

5. XMP:pyrophosphate phosphoribosyltransferase (rxn01544_c0), EC 2.4.2.8
   PRPP + XAN -> H+ + PPi + XMP  (cytosol)
   KEGG R02142; MetaNetX MNXR105243

6. 1-(5'-Phosphoribosyl)-5-amino-4-imidazolecarboxamide:pyrophosphate phosphoribosyltransferase (rxn03039_c0), EC 2.4.2.7
   PRPP + 5-Amino-4-imidazolecarboxyamide -> H+ + PPi + AICAR  (cytosol)
   KEGG R04378; MetaNetX MNXR95483

7. adenine phosphoribosyltransferase (rxn12778_c0), EC 2.4.2.7
   H+ + PPi + AICAR <-> PRPP + C04051  (cytosol)
   KEGG R04378; MetaNetX MNXR95483

8. 6-thioinosine 5'-monophosphate:diphosphate phospho-D-ribosyltransferase (rxn11765_c0), EC 2.4.2.8
   PRPP + Mercaptopurine <-> PPi + 6-Thioinosine 5'-monophosphate  (cytosol)
   KEGG R08237; MetaNetX MNXR95099

9. 6-methylthiopurine 5'-monophosphate ribonucleotide:diphosphate phospho-D-ribosyltransferase (rxn11766_c0), EC 2.4.2.8
   PRPP + 6-Methylmercaptopurine -> PPi + 6-Methylthioinosine-5'-monophosphate  (cytosol)
   KEGG R08238; MetaNetX MNXR111796

10. 6-thioguanosine monophosphate:diphosphate phospho-D-ribosyltransferase (rxn11773_c0), EC 2.4.2.8
   PRPP + Thioguanine <-> PPi + 6-Thioguanosine monophosphate  (cytosol)
   KEGG R08245; MetaNetX MNXR104799